# Cardiolipin Biosynthesis CL(14:0/16:0/a-17:0/19:0) (SMP0199984)

Organism: Homo sapiens
Category: Metabolite Pathway / Metabolic

## Description
Cardiolipin (CL) is an important component of the inner mitochondrial membrane where it constitutes about 20% of the total lipid composition. It is essential for the optimal function of numerous enzymes that are involved in mitochondrial energy metabolism (Wikipedia). Cardiolipin biosynthesis occurs mainly in the mitochondria, but there also exists an alternative synthesis route for CDP-diacylglycerol that takes place in the endoplasmic reticulum. This second route may supplement this pathway. All membrane-localized enzymes are coloured dark green in the image. First, dihydroxyacetone phosphate (or glycerone phosphate) from glycolysis is used by the cytosolic enzyme glycerol-3-phosphate dehydrogenase [NAD(+)] to synthesize sn-glycerol 3-phosphate. Second, the mitochondrial outer membrane enzyme glycerol-3-phosphate acyltransferase esterifies an acyl-group to the sn-1 position of sn-glycerol 3-phosphate to form 1-acyl-sn-glycerol 3-phosphate (lysophosphatidic acid or LPA). Third, the enzyme 1-acyl-sn-glycerol-3-phosphate acyltransferase converts LPA into phosphatidic acid (PA or 1,2-diacyl-sn-glycerol 3-phosphate) by esterifying an acyl-group to the sn-2 position of the glycerol backbone. PA is then transferred to the inner mitochondrial membrane to continue cardiolipin synthesis. Fourth, magnesium-dependent phosphatidate cytidylyltransferase catalyzes the conversion of PA into CDP-diacylglycerol. Fifth, CDP-diacylglycerol--glycerol-3-phosphate 3-phosphatidyltransferase synthesizes phosphatidylglycerophosphate (PGP). Sixth, phosphatidylglycerophosphatase and protein-tyrosine phosphatase dephosphorylates PGP to form phosphatidylglycerol (PG). Last, cardiolipin synthase catalyzes the synthesis of cardiolipin by transferring a phosphatidyl group from a second CDP-diacylglycerol to PG. It requires a divalent metal cation cofactor.

## References
PMID 16678169, PMID 21173190, PMID 22409430, PMID 16460752, PMID 24549054, PMID 7772607, PMID 14702039, PMID 17974005